Tropane, piperidine and pyridine alkaloid biosynthesis in Desulfotomaculum carboxydivorans (strain DSM 14880 / VKM B-2319 / CO-1-SRB)
Subsystem of Path2Models BMID000000141826, a genome-scale metabolic model of Desulfotomaculum carboxydivorans (strain DSM 14880 / VKM B-2319 / CO-1-SRB). It holds 2 reactions and 7 genes.
The model assigns no subsystems; reactions are grouped by the KEGG pathway of their KEGG reaction, so a group may be only a fragment of its pathway. Arrows are two-way because the pipeline did not curate directions.

- 2-oxoglutarate + L-phenylalanine ⇌ keto-phenylpyruvate + L-glutamate in the intracellular. L-Phenylalanine:2-oxoglutarate aminotransferase (EC 2.6.1.1, 2.6.1.24, 2.6.1.42, 2.6.1.5, 2.6.1.57, 2.6.1.58, 2.6.1.60, 2.6.1.7, 2.6.1.9), encoded by Desca_1746 or Desca_1276 or Desca_2020 or MetaCyc_GHXC_1034_MONOMER or MetaCyc_GHXC_1333_MONOMER or MetaCyc_GHXC_2095_MONOMER or MetaCyc_GHXC_2759_MONOMER.
- pyruvate + L-phenylalanine ⇌ keto-phenylpyruvate + L-alanine zwitterion in the intracellular. L-phenylalanine:pyruvate aminotransferase (EC 2.6.1.58), encoded by Desca_1276 or Desca_1746 or Desca_2020.

Genes: Desca_1746, Desca_1276, Desca_2020, MetaCyc_GHXC_1034_MONOMER, MetaCyc_GHXC_1333_MONOMER, MetaCyc_GHXC_2095_MONOMER, MetaCyc_GHXC_2759_MONOMER